acyl-[acyl-carrier protein] thioesterase pathway in an organism or community that the file does not name
Subsystem of agita_genomic (mishakula-group/Dechloromonas_agitata_GSM), a genome-scale metabolic model of an organism or community that the file does not name. It holds 6 reactions and 5 genes.

reaction | equation | compartment | EC | gene rule | PMID
rxn06556_c0: Dodecanoyl-[acyl-carrier-protein] hydrolase | H2O-c0 + Dodecanoyl-ACP → H+-c0 + ACP-c0 + ddca | cytosol | 3.1.2.21 | NZ_KI912532_1_143149_141098 or NZ_KI912532_1_2024829_2026937 or NZ_KI912532_1_224895_222478 or NZ_KI912532_1_2482969_2480840 or NZ_KI912532_1_2550256_2552613 | -
rxn08433_c0: fatty-acyl-ACP hydrolase | H2O-c0 + Decanoyl-ACP → H+-c0 + ACP-c0 + Decanoate | cytosol | 3.1.2.14 | - | -
rxn08434_c0: fatty-acyl-ACP hydrolase | H2O-c0 + Myristoyl-ACP → H+-c0 + ACP-c0 + Myristic acid | cytosol | 3.1.2.14 | - | -
rxn08438_c0: fatty-acyl-ACP hydrolase | H2O-c0 + Octanoyl-ACP → H+-c0 + ACP-c0 + octanoate-c0 | cytosol | 3.1.2.14 | - | -
rxn09456_c0: fatty-acyl-ACP hydrolase | H2O-c0 + Octadecanoyl-ACP → H+-c0 + ACP-c0 + ocdca-c0 | cytosol | 3.1.2.14 | - | -
rxn34724_c0: RXN-9548 | H2O-c0 + Stearoyl-[acyl-carrier protein] → H+-c0 + ACP-c0 + ocdca-c0 | cytosol | 3.1.2.14 | - | -

Genes: NZ_KI912532_1_143149_141098, NZ_KI912532_1_2024829_2026937, NZ_KI912532_1_224895_222478, NZ_KI912532_1_2482969_2480840, NZ_KI912532_1_2550256_2552613